# Metabolic pathways - Companilactobacillus farciminis (part 1 of 4)
KEGG pathway lfm01100
Organism: Companilactobacillus farciminis (Prokaryotes > Bacteria > Bacilli > Companilactobacillus)
Projected from a reference pathway through KEGG orthologs, so not all of it need apply to this organism.
Class: Pathway map

[De novo purine biosynthesis, PRPP + glutamine => IMP (module M00048, complete in this genome)]
Step 1: 5-Phospho-alpha-D-ribose 1-diphosphate + L-Glutamine <=> 5-Phosphoribosylamine. 5-Phosphoribosylamine + Diphosphate + L-Glutamate <=> L-Glutamine + 5-Phospho-alpha-D-ribose 1-diphosphate + H2O (R01072, EC 2.4.2.14). Catalysed by amidophosphoribosyltransferase: LF20184_05545.
Step 2: 5-Phosphoribosylamine <=> 5'-Phosphoribosylglycinamide. ATP + 5-Phosphoribosylamine + Glycine <=> ADP + Orthophosphate + 5'-Phosphoribosylglycinamide (R04144, EC 6.3.4.13). Catalysed by phosphoribosylamine---glycine ligase: LF20184_05565.
Step 3: 5'-Phosphoribosylglycinamide <=> 5'-Phosphoribosyl-N-formylglycinamide. 10-Formyltetrahydrofolate + 5'-Phosphoribosylglycinamide <=> Tetrahydrofolate + 5'-Phosphoribosyl-N-formylglycinamide (R04325, EC 2.1.2.2). Catalysed by phosphoribosylglycinamide formyltransferase 1: LF20184_05555.
Step 4: 5'-Phosphoribosyl-N-formylglycinamide <=> 2-(Formamido)-N1-(5'-phosphoribosyl)acetamidine. ATP + 5'-Phosphoribosyl-N-formylglycinamide + L-Glutamine + H2O <=> ADP + Orthophosphate + 2-(Formamido)-N1-(5'-phosphoribosyl)acetamidine + L-Glutamate (R04463, EC 6.3.5.3). Catalysed by phosphoribosylformylglycinamidine synthase subunit PurS: LF20184_05530; phosphoribosylformylglycinamidine synthase subunit PurQ / glutaminase: LF20184_05535; phosphoribosylformylglycinamidine synthase subunit PurL: LF20184_05540.
Step 5: 2-(Formamido)-N1-(5'-phosphoribosyl)acetamidine <=> Aminoimidazole ribotide. ATP + 2-(Formamido)-N1-(5'-phosphoribosyl)acetamidine <=> ADP + Orthophosphate + Aminoimidazole ribotide (R04208, EC 6.3.3.1). Catalysed by phosphoribosylformylglycinamidine cyclo-ligase: LF20184_05550.
Step 6: Aminoimidazole ribotide <=> 5-Carboxyamino-1-(5-phospho-D-ribosyl)imidazole. ATP + Aminoimidazole ribotide + HCO3- <=> ADP + Orthophosphate + 5-Carboxyamino-1-(5-phospho-D-ribosyl)imidazole (R07404, EC 6.3.4.18). Catalysed by 5-(carboxyamino)imidazole ribonucleotide synthase: LF20184_02895, LF20184_05520.
Step 7: 5-Carboxyamino-1-(5-phospho-D-ribosyl)imidazole <=> 1-(5-Phospho-D-ribosyl)-5-amino-4-imidazolecarboxylate (R07405, EC 5.4.99.18). Catalysed by 5-(carboxyamino)imidazole ribonucleotide mutase: LF20184_05515.
Step 8: 1-(5-Phospho-D-ribosyl)-5-amino-4-imidazolecarboxylate <=> 1-(5'-Phosphoribosyl)-5-amino-4-(N-succinocarboxamide)-imidazole. ATP + 1-(5-Phospho-D-ribosyl)-5-amino-4-imidazolecarboxylate + L-Aspartate <=> ADP + Orthophosphate + 1-(5'-Phosphoribosyl)-5-amino-4-(N-succinocarboxamide)-imidazole (R04591, EC 6.3.2.6). Catalysed by phosphoribosylaminoimidazole-succinocarboxamide synthase: LF20184_05525.
Step 9: 1-(5'-Phosphoribosyl)-5-amino-4-(N-succinocarboxamide)-imidazole <=> 1-(5'-Phosphoribosyl)-5-amino-4-imidazolecarboxamide. 1-(5'-Phosphoribosyl)-5-amino-4-(N-succinocarboxamide)-imidazole <=> Fumarate + 1-(5'-Phosphoribosyl)-5-amino-4-imidazolecarboxamide (R04559, EC 4.3.2.2). Catalysed by adenylosuccinate lyase: LF20184_02900, LF20184_12025.
Step 10: 1-(5'-Phosphoribosyl)-5-amino-4-imidazolecarboxamide <=> 1-(5'-Phosphoribosyl)-5-formamido-4-imidazolecarboxamide. 10-Formyltetrahydrofolate + 1-(5'-Phosphoribosyl)-5-amino-4-imidazolecarboxamide <=> Tetrahydrofolate + 1-(5'-Phosphoribosyl)-5-formamido-4-imidazolecarboxamide (R04560, EC 2.1.2.3). Catalysed by phosphoribosylaminoimidazolecarboxamide formyltransferase / IMP cyclohydrolase: LF20184_05560.
Step 11: 1-(5'-Phosphoribosyl)-5-formamido-4-imidazolecarboxamide <=> IMP. IMP + H2O <=> 1-(5'-Phosphoribosyl)-5-formamido-4-imidazolecarboxamide (R01127, EC 3.5.4.10). Catalysed by phosphoribosylaminoimidazolecarboxamide formyltransferase / IMP cyclohydrolase: LF20184_05560.

[Histidine biosynthesis, PRPP => histidine (module M00026, complete in this genome)]
Step 1: 5-Phospho-alpha-D-ribose 1-diphosphate <=> 1-(5-Phospho-D-ribosyl)-ATP. 1-(5-Phospho-D-ribosyl)-ATP + Diphosphate <=> ATP + 5-Phospho-alpha-D-ribose 1-diphosphate (R01071, EC 2.4.2.17). Catalysed by ATP phosphoribosyltransferase: LF20184_03390; ATP phosphoribosyltransferase regulatory subunit: LF20184_03385.
Step 2: 1-(5-Phospho-D-ribosyl)-ATP <=> Phosphoribosyl-AMP. 1-(5-Phospho-D-ribosyl)-ATP + H2O <=> Phosphoribosyl-AMP + Diphosphate (R04035, EC 3.6.1.31). Catalysed by phosphoribosyl-ATP pyrophosphohydrolase: LF20184_03425.
Step 3: Phosphoribosyl-AMP <=> 5-(5-Phospho-D-ribosylaminoformimino)-1-(5-phosphoribosyl)-imidazole-4-carboxamide. Phosphoribosyl-AMP + H2O <=> 5-(5-Phospho-D-ribosylaminoformimino)-1-(5-phosphoribosyl)-imidazole-4-carboxamide (R04037, EC 3.5.4.19). Catalysed by phosphoribosyl-AMP cyclohydrolase: LF20184_03420.
Step 4: 5-(5-Phospho-D-ribosylaminoformimino)-1-(5-phosphoribosyl)-imidazole-4-carboxamide <=> N-(5'-Phospho-D-1'-ribulosylformimino)-5-amino-1-(5''-phospho-D-ribosyl)-4-imidazolecarboxamide (R04640, EC 5.3.1.16). Catalysed by phosphoribosylformimino-5-aminoimidazole carboxamide ribotide isomerase: LF20184_03410.
Step 5: N-(5'-Phospho-D-1'-ribulosylformimino)-5-amino-1-(5''-phospho-D-ribosyl)-4-imidazolecarboxamide <=> D-erythro-1-(Imidazol-4-yl)glycerol 3-phosphate. N-(5'-Phospho-D-1'-ribulosylformimino)-5-amino-1-(5''-phospho-D-ribosyl)-4-imidazolecarboxamide + L-Glutamine <=> D-erythro-1-(Imidazol-4-yl)glycerol 3-phosphate + 1-(5'-Phosphoribosyl)-5-amino-4-imidazolecarboxamide + L-Glutamate (R04558, EC 4.3.2.10). Catalysed by imidazole glycerol-phosphate synthase subunit HisF: LF20184_03415; imidazole glycerol-phosphate synthase subunit HisH: LF20184_03405.
Step 6: D-erythro-1-(Imidazol-4-yl)glycerol 3-phosphate <=> 3-(Imidazol-4-yl)-2-oxopropyl phosphate. D-erythro-1-(Imidazol-4-yl)glycerol 3-phosphate <=> 3-(Imidazol-4-yl)-2-oxopropyl phosphate + H2O (R03457, EC 4.2.1.19). Catalysed by imidazoleglycerol-phosphate dehydratase: hisB (LF20184_03400).
Step 7: 3-(Imidazol-4-yl)-2-oxopropyl phosphate <=> L-Histidinol phosphate. L-Histidinol phosphate + 2-Oxoglutarate <=> 3-(Imidazol-4-yl)-2-oxopropyl phosphate + L-Glutamate (R03243, EC 2.6.1.9). Catalysed by histidinol-phosphate aminotransferase: LF20184_03430.
Step 8: L-Histidinol phosphate <=> L-Histidinol. L-Histidinol phosphate + H2O <=> L-Histidinol + Orthophosphate (R03013, EC 3.1.3.15). Catalysed by histidinol-phosphatase (PHP family): LF20184_03380.
Step 9: L-Histidinol <=> L-Histidinal. L-Histidinol + NAD+ <=> L-Histidinal + NADH + H+ (R03012, EC 1.1.1.23). Catalysed by histidinol dehydrogenase: LF20184_03395.
Step 10: L-Histidinal <=> L-Histidine. L-Histidinal + H2O + NAD+ <=> L-Histidine + NADH + H+ (R01163, EC 1.1.1.23). Catalysed by histidinol dehydrogenase: LF20184_03395.

[Glycolysis (Embden-Meyerhof pathway), glucose => pyruvate (module M00001, complete in this genome)]
Step 1: alpha-D-Glucose <=> alpha-D-Glucose 6-phosphate. ATP + alpha-D-Glucose <=> ADP + alpha-D-Glucose 6-phosphate (R01786, EC 2.7.1.2). Catalysed by glucokinase: LF20184_05195.
Step 2: alpha-D-Glucose 6-phosphate <=> D-Fructose 6-phosphate (R13199, EC 5.3.1.9). Catalysed by glucose-6-phosphate isomerase: pgi (LF20184_08710).
Step 3: D-Fructose 6-phosphate <=> D-Fructose 1,6-bisphosphate. ATP + D-Fructose 6-phosphate <=> ADP + D-Fructose 1,6-bisphosphate (R00756, EC 2.7.1.11). Catalysed by 6-phosphofructokinase 1: LF20184_07155; ATP-dependent phosphofructokinase / diphosphate-dependent phosphofructokinase: LF20184_00575.
Step 4: D-Fructose 1,6-bisphosphate <=> Glycerone phosphate + D-Glyceraldehyde 3-phosphate (R01068, EC 4.1.2.13). Catalysed by fructose-bisphosphate aldolase, class II: LF20184_00545, LF20184_03100.
Step 5: Glycerone phosphate <=> D-Glyceraldehyde 3-phosphate. D-Glyceraldehyde 3-phosphate <=> Glycerone phosphate (R01015, EC 5.3.1.1). Catalysed by triosephosphate isomerase (TIM): LF20184_00550, LF20184_03940.
Step 6: D-Glyceraldehyde 3-phosphate <=> 3-Phospho-D-glyceroyl phosphate. D-Glyceraldehyde 3-phosphate + Orthophosphate + NAD+ <=> 3-Phospho-D-glyceroyl phosphate + NADH + H+ (R01061, EC 1.2.1.12). Catalysed by glyceraldehyde 3-phosphate dehydrogenase (phosphorylating): LF20184_03930.
Step 7: 3-Phospho-D-glyceroyl phosphate <=> 3-Phospho-D-glycerate. ATP + 3-Phospho-D-glycerate <=> ADP + 3-Phospho-D-glyceroyl phosphate (R01512, EC 2.7.2.3). Catalysed by phosphoglycerate kinase: LF20184_03935.
Step 8: 3-Phospho-D-glycerate <=> 2-Phospho-D-glycerate. 2-Phospho-D-glycerate <=> 3-Phospho-D-glycerate (R01518, EC 5.4.2.11). Catalysed by 2,3-bisphosphoglycerate-dependent phosphoglycerate mutase: gpmA (LF20184_02275), LF20184_09835.
Step 9: 2-Phospho-D-glycerate <=> Phosphoenolpyruvate. 2-Phospho-D-glycerate <=> Phosphoenolpyruvate + H2O (R00658, EC 4.2.1.11). Catalysed by enolase 1/2/3: LF20184_03945.
Step 10: Phosphoenolpyruvate <=> Pyruvate. ATP + Pyruvate <=> ADP + Phosphoenolpyruvate (R00200, EC 2.7.1.40). Catalysed by pyruvate kinase: LF20184_07150.

[Riboflavin biosynthesis, plants and bacteria, GTP => riboflavin/FMN/FAD (module M00125, complete in this genome)]
Step 1: GTP <=> 2,5-Diamino-6-(5-phospho-D-ribosylamino)pyrimidin-4(3H)-one. GTP + 4 H2O <=> Formate + 2,5-Diamino-6-(5-phospho-D-ribosylamino)pyrimidin-4(3H)-one + 2 Orthophosphate (R00425, EC 3.5.4.25). Catalysed by 3,4-dihydroxy 2-butanone 4-phosphate synthase / GTP cyclohydrolase II: LF20184_07425.
Step 2: 2,5-Diamino-6-(5-phospho-D-ribosylamino)pyrimidin-4(3H)-one <=> 5-Amino-6-(5'-phosphoribosylamino)uracil. 2,5-Diamino-6-(5-phospho-D-ribosylamino)pyrimidin-4(3H)-one + H2O <=> 5-Amino-6-(5'-phosphoribosylamino)uracil + Ammonia (R03459, EC 3.5.4.26). Catalysed by diaminohydroxyphosphoribosylaminopyrimidine deaminase / 5-amino-6-(5-phosphoribosylamino)uracil reductase: LF20184_07435.
Step 3: 5-Amino-6-(5'-phosphoribosylamino)uracil <=> 5-Amino-6-(5'-phospho-D-ribitylamino)uracil. 5-Amino-6-(5'-phospho-D-ribitylamino)uracil + NADP+ <=> 5-Amino-6-(5'-phosphoribosylamino)uracil + NADPH + H+ (R03458, EC 1.1.1.193). Catalysed by diaminohydroxyphosphoribosylaminopyrimidine deaminase / 5-amino-6-(5-phosphoribosylamino)uracil reductase: LF20184_07435.
Step 4: 5-Amino-6-(5'-phospho-D-ribitylamino)uracil <=> 5-Amino-6-(1-D-ribitylamino)uracil. 5-Amino-6-(5'-phospho-D-ribitylamino)uracil + H2O <=> 5-Amino-6-(1-D-ribitylamino)uracil + Orthophosphate (R07280, EC 3.1.3.104). Catalysed by FMN hydrolase / 5-amino-6-(5-phospho-D-ribitylamino)uracil phosphatase: LF20184_08630, LF20184_08805.
Step 5: New starting compound: D-Ribulose 5-phosphate <=> L-3,4-Dihydroxybutan-2-one 4-phosphate. D-Ribulose 5-phosphate <=> L-3,4-Dihydroxybutan-2-one 4-phosphate + Formate (R07281, EC 4.1.99.12). Catalysed by 3,4-dihydroxy 2-butanone 4-phosphate synthase / GTP cyclohydrolase II: LF20184_07425.
Step 6: 5-Amino-6-(1-D-ribitylamino)uracil + L-3,4-Dihydroxybutan-2-one 4-phosphate <=> 6,7-Dimethyl-8-(D-ribityl)lumazine. 5-Amino-6-(1-D-ribitylamino)uracil + L-3,4-Dihydroxybutan-2-one 4-phosphate <=> 6,7-Dimethyl-8-(D-ribityl)lumazine + 2 H2O + Orthophosphate (R04457, EC 2.5.1.78). Catalysed by 6,7-dimethyl-8-ribityllumazine synthase: LF20184_07420.
Step 7: 6,7-Dimethyl-8-(D-ribityl)lumazine <=> Riboflavin. 2 6,7-Dimethyl-8-(D-ribityl)lumazine <=> Riboflavin + 5-Amino-6-(1-D-ribitylamino)uracil (R00066, EC 2.5.1.9). Catalysed by riboflavin synthase: LF20184_07430.
Step 8: Riboflavin <=> FMN. ATP + Riboflavin <=> ADP + FMN (R00549, EC 2.7.1.26). Catalysed by riboflavin kinase / FMN adenylyltransferase: LF20184_05665.
Step 9: FMN <=> FAD. ATP + FMN <=> Diphosphate + FAD (R00161, EC 2.7.7.2). Catalysed by riboflavin kinase / FMN adenylyltransferase: LF20184_05665.

[UDP-MurNAc biosynthesis, Fru-6P => UDP-MurNAc (module M00995, complete in this genome)]
Step 1: D-Fructose 6-phosphate <=> D-Glucosamine 6-phosphate. L-Glutamine + D-Fructose 6-phosphate <=> L-Glutamate + D-Glucosamine 6-phosphate (R00768, EC 2.6.1.16). Catalysed by glutamine---fructose-6-phosphate transaminase (isomerizing): LF20184_09040.
Step 2: D-Glucosamine 6-phosphate <=> alpha-D-Glucosamine 1-phosphate. alpha-D-Glucosamine 1-phosphate <=> D-Glucosamine 6-phosphate (R02060, EC 5.4.2.10). Catalysed by phosphoglucosamine mutase: LF20184_09045.
Step 3: alpha-D-Glucosamine 1-phosphate <=> N-Acetyl-alpha-D-glucosamine 1-phosphate. Acetyl-CoA + alpha-D-Glucosamine 1-phosphate <=> CoA + N-Acetyl-alpha-D-glucosamine 1-phosphate (R05332, EC 2.3.1.157). Catalysed by bifunctional UDP-N-acetylglucosamine pyrophosphorylase / glucosamine-1-phosphate N-acetyltransferase: LF20184_10545.
Step 4: N-Acetyl-alpha-D-glucosamine 1-phosphate <=> UDP-N-acetyl-alpha-D-glucosamine. UTP + N-Acetyl-alpha-D-glucosamine 1-phosphate <=> Diphosphate + UDP-N-acetyl-alpha-D-glucosamine (R00416, EC 2.7.7.23). Catalysed by bifunctional UDP-N-acetylglucosamine pyrophosphorylase / glucosamine-1-phosphate N-acetyltransferase: LF20184_10545.
Step 5: UDP-N-acetyl-alpha-D-glucosamine <=> UDP-N-acetyl-3-(1-carboxyvinyl)-D-glucosamine. Phosphoenolpyruvate + UDP-N-acetyl-alpha-D-glucosamine <=> UDP-N-acetyl-3-(1-carboxyvinyl)-D-glucosamine + Orthophosphate (R00660, EC 2.5.1.7). Catalysed by UDP-N-acetylglucosamine 1-carboxyvinyltransferase: LF20184_08035, LF20184_10500.
Step 6: UDP-N-acetyl-3-(1-carboxyvinyl)-D-glucosamine <=> UDP-N-acetylmuramate. UDP-N-acetylmuramate + NAD+ <=> UDP-N-acetyl-3-(1-carboxyvinyl)-D-glucosamine + NADH + H+ (R03191, EC 1.3.1.98). Catalysed by UDP-N-acetylmuramate dehydrogenase: LF20184_09065. Alternatively: UDP-N-acetylmuramate + NADP+ <=> UDP-N-acetyl-3-(1-carboxyvinyl)-D-glucosamine + NADPH + H+ (R03192, EC 1.3.1.98). Catalysed by UDP-N-acetylmuramate dehydrogenase: LF20184_09065.

[Threonine biosynthesis, aspartate => homoserine => threonine (module M00018, complete in this genome)]
Step 1: L-Aspartate <=> 4-Phospho-L-aspartate. ATP + L-Aspartate <=> ADP + 4-Phospho-L-aspartate (R00480, EC 2.7.2.4). Catalysed by aspartate kinase: LF20184_04375, LF20184_09985.
Step 2: 4-Phospho-L-aspartate <=> L-Aspartate 4-semialdehyde. L-Aspartate 4-semialdehyde + Orthophosphate + NADP+ <=> 4-Phospho-L-aspartate + NADPH + H+ (R02291, EC 1.2.1.11). Catalysed by aspartate-semialdehyde dehydrogenase: LF20184_04410.
Step 3: L-Aspartate 4-semialdehyde <=> L-Homoserine. L-Homoserine + NAD+ <=> L-Aspartate 4-semialdehyde + NADH + H+ (R01773, EC 1.1.1.3). Catalysed by homoserine dehydrogenase: LF20184_09990. Alternatively: L-Homoserine + NADP+ <=> L-Aspartate 4-semialdehyde + NADPH + H+ (R01775, EC 1.1.1.3). Catalysed by homoserine dehydrogenase: LF20184_09990.
Step 4: L-Homoserine <=> O-Phospho-L-homoserine. ATP + L-Homoserine <=> ADP + O-Phospho-L-homoserine (R01771, EC 2.7.1.39). Catalysed by homoserine kinase: LF20184_10000.
Step 5: O-Phospho-L-homoserine <=> L-Threonine. O-Phospho-L-homoserine + H2O <=> L-Threonine + Orthophosphate (R01466, EC 4.2.3.1). Catalysed by threonine synthase: LF20184_09995.

[Ornithine biosynthesis, glutamate => ornithine (module M00028, complete in this genome)]
Step 1: L-Glutamate <=> N-Acetyl-L-glutamate. Acetyl-CoA + L-Glutamate <=> CoA + N-Acetyl-L-glutamate (R00259, EC 2.3.1.1). Catalysed by glutamate N-acetyltransferase / amino-acid N-acetyltransferase: LF20184_11670.
Step 2: N-Acetyl-L-glutamate <=> N-Acetyl-L-glutamate 5-phosphate. ATP + N-Acetyl-L-glutamate <=> ADP + N-Acetyl-L-glutamate 5-phosphate (R02649, EC 2.7.2.8). Catalysed by acetylglutamate kinase: LF20184_11665.
Step 3: N-Acetyl-L-glutamate 5-phosphate <=> N-Acetyl-L-glutamate 5-semialdehyde. N-Acetyl-L-glutamate 5-semialdehyde + Orthophosphate + NADP+ <=> N-Acetyl-L-glutamate 5-phosphate + NADPH + H+ (R03443, EC 1.2.1.38). Catalysed by N-acetyl-gamma-glutamyl-phosphate reductase: LF20184_11675.
Step 4: N-Acetyl-L-glutamate 5-semialdehyde <=> N-Acetylornithine. N-Acetylornithine + 2-Oxoglutarate <=> N-Acetyl-L-glutamate 5-semialdehyde + L-Glutamate (R02283, EC 2.6.1.11). Catalysed by acetylornithine/N-succinyldiaminopimelate aminotransferase: argD (LF20184_11660).
Step 5: N-Acetylornithine <=> L-Ornithine. N-Acetylornithine + L-Glutamate <=> L-Ornithine + N-Acetyl-L-glutamate (R02282, EC 2.3.1.35). Catalysed by glutamate N-acetyltransferase / amino-acid N-acetyltransferase: LF20184_11670.

[Pentose phosphate pathway, oxidative phase, glucose-6P => ribulose-5P (module M00006, complete in this genome)]
Step 1: beta-D-Glucose 6-phosphate <=> D-Glucono-1,5-lactone 6-phosphate. beta-D-Glucose 6-phosphate + NADP+ <=> D-Glucono-1,5-lactone 6-phosphate + NADPH + H+ (R02736, EC 1.1.1.363, 1.1.1.49). Catalysed by glucose-6-phosphate 1-dehydrogenase: LF20184_09430. Alternatively: beta-D-Glucose 6-phosphate + NAD+ <=> D-Glucono-1,5-lactone 6-phosphate + NADH + H+ (R10907, EC 1.1.1.363). Catalysed by glucose-6-phosphate 1-dehydrogenase: LF20184_09430.
Step 2: D-Glucono-1,5-lactone 6-phosphate <=> 6-Phospho-D-gluconate. D-Glucono-1,5-lactone 6-phosphate + H2O <=> 6-Phospho-D-gluconate (R02035, EC 3.1.1.31). Catalysed by 6-phosphogluconolactonase: LF20184_03630.
Step 3: 6-Phospho-D-gluconate <=> D-Ribulose 5-phosphate. 6-Phospho-D-gluconate + NADP+ <=> D-Ribulose 5-phosphate + CO2 + NADPH + H+ (R01528, EC 1.1.1.44). Catalysed by 6-phosphogluconate dehydrogenase: LF20184_05110, LF20184_06105, LF20184_11085. Alternatively: 6-Phospho-D-gluconate + NAD+ <=> D-Ribulose 5-phosphate + CO2 + NADH + H+ (R10221, EC 1.1.1.343). Catalysed by 6-phosphogluconate dehydrogenase: LF20184_05110, LF20184_06105, LF20184_11085.

[Coenzyme A biosynthesis, pantothenate => CoA (module M00120, complete in this genome)]
Step 1: Pantothenate <=> D-4'-Phosphopantothenate. ATP + Pantothenate <=> ADP + D-4'-Phosphopantothenate (R03018, EC 2.7.1.33). Catalysed by type I pantothenate kinase: LF20184_01105.
Step 2: D-4'-Phosphopantothenate <=> (R)-4'-Phosphopantothenoyl-L-cysteine. CTP + D-4'-Phosphopantothenate + L-Cysteine <=> CMP + Diphosphate + (R)-4'-Phosphopantothenoyl-L-cysteine (R04231, EC 6.3.2.5). Catalysed by phosphopantothenoylcysteine decarboxylase / phosphopantothenate---cysteine ligase: LF20184_08770.
Step 3: (R)-4'-Phosphopantothenoyl-L-cysteine <=> Pantetheine 4'-phosphate. (R)-4'-Phosphopantothenoyl-L-cysteine <=> Pantetheine 4'-phosphate + CO2 (R03269, EC 4.1.1.36). Catalysed by phosphopantothenoylcysteine decarboxylase / phosphopantothenate---cysteine ligase: LF20184_08770.
Step 4: Pantetheine 4'-phosphate <=> Dephospho-CoA. ATP + Pantetheine 4'-phosphate <=> Diphosphate + Dephospho-CoA (R03035, EC 2.7.7.3). Catalysed by pantetheine-phosphate adenylyltransferase: LF20184_07705.
Step 5: Dephospho-CoA <=> CoA. ATP + Dephospho-CoA <=> ADP + CoA (R00130, EC 2.7.1.24). Catalysed by dephospho-CoA kinase: LF20184_05020.

[C1-unit interconversion, prokaryotes (module M00140, complete in this genome)]
Step 1: Tetrahydrofolate <=> 5,10-Methylenetetrahydrofolate. 5,10-Methylenetetrahydrofolate + Glycine + H2O <=> Tetrahydrofolate + L-Serine (R00945, EC 2.1.2.1). Catalysed by glycine hydroxymethyltransferase: glyA (LF20184_08200).
Step 2: 5,10-Methylenetetrahydrofolate <=> 5,10-Methenyltetrahydrofolate. 5,10-Methylenetetrahydrofolate + NADP+ <=> 5,10-Methenyltetrahydrofolate + NADPH (R01220, EC 1.5.1.5). Catalysed by methylenetetrahydrofolate dehydrogenase (NADP+) / methenyltetrahydrofolate cyclohydrolase: LF20184_05280.
Step 3: 5,10-Methenyltetrahydrofolate <=> 10-Formyltetrahydrofolate. 5,10-Methenyltetrahydrofolate + H2O <=> 10-Formyltetrahydrofolate + H+ (R01655, EC 3.5.4.9). Catalysed by methylenetetrahydrofolate dehydrogenase (NADP+) / methenyltetrahydrofolate cyclohydrolase: LF20184_05280.
Step 4: 10-Formyltetrahydrofolate <=> Tetrahydrofolate. Tetrahydrofolate + Formate + ATP <=> ADP + Orthophosphate + 10-Formyltetrahydrofolate (R00943, EC 6.3.4.3). Catalysed by formate--tetrahydrofolate ligase: LF20184_06675.

[Galactose degradation, Leloir pathway, galactose => alpha-D-glucose-1P (module M00632, complete in this genome)]
Step 1: D-Galactose <=> alpha-D-Galactose (R10619, EC 5.1.3.3). Catalysed by aldose 1-epimerase: LF20184_05885.
Step 2: alpha-D-Galactose <=> alpha-D-Galactose 1-phosphate. ATP + alpha-D-Galactose <=> ADP + alpha-D-Galactose 1-phosphate (R01092, EC 2.7.1.6). Catalysed by galactokinase: LF20184_03195.
Step 3: alpha-D-Galactose 1-phosphate + UDP-glucose <=> UDP-alpha-D-galactose + D-Glucose 1-phosphate. UDP-glucose + alpha-D-Galactose 1-phosphate <=> D-Glucose 1-phosphate + UDP-alpha-D-galactose (R00955, EC 2.7.7.12). Catalysed by UDPglucose--hexose-1-phosphate uridylyltransferase: LF20184_03190.
Step 4: UDP-alpha-D-galactose <=> UDP-glucose. UDP-glucose <=> UDP-alpha-D-galactose (R00291, EC 5.1.3.2). Catalysed by UDP-glucose 4-epimerase: LF20184_05720.

[C10-C20 isoprenoid biosynthesis, bacteria (module M00364, complete in this genome)]
Step 1: Dimethylallyl diphosphate + Isopentenyl diphosphate <=> Geranyl diphosphate. Dimethylallyl diphosphate + Isopentenyl diphosphate <=> Diphosphate + Geranyl diphosphate (R01658, EC 2.5.1.1). Catalysed by geranylgeranyl diphosphate synthase, type II: LF20184_05295.
Step 2: Geranyl diphosphate + Isopentenyl diphosphate <=> trans,trans-Farnesyl diphosphate. Geranyl diphosphate + Isopentenyl diphosphate <=> Diphosphate + trans,trans-Farnesyl diphosphate (R02003, EC 2.5.1.10). Catalysed by geranylgeranyl diphosphate synthase, type II: LF20184_05295.
Step 3: trans,trans-Farnesyl diphosphate + Isopentenyl diphosphate <=> Geranylgeranyl diphosphate. trans,trans-Farnesyl diphosphate + Isopentenyl diphosphate <=> Diphosphate + Geranylgeranyl diphosphate (R02061, EC 2.5.1.29). Catalysed by geranylgeranyl diphosphate synthase, type II: LF20184_05295.

[Proline biosynthesis, glutamate => proline (module M00015, complete in this genome)]
Step 1: L-Glutamate <=> L-Glutamyl 5-phosphate. ATP + L-Glutamate <=> ADP + L-Glutamyl 5-phosphate (R00239, EC 2.7.2.11). Catalysed by glutamate 5-kinase: LF20184_02005.
Step 2: L-Glutamyl 5-phosphate <=> L-Glutamate 5-semialdehyde. L-Glutamate 5-semialdehyde + Orthophosphate + NADP+ <=> L-Glutamyl 5-phosphate + NADPH + H+ (R03313, EC 1.2.1.41). Catalysed by glutamate-5-semialdehyde dehydrogenase: LF20184_01995.
Step 3: L-Glutamate 5-semialdehyde <=> (S)-1-Pyrroline-5-carboxylate. L-Glutamate 5-semialdehyde <=> (S)-1-Pyrroline-5-carboxylate + H2O (R03314). Non-enzymatic.
Step 4: (S)-1-Pyrroline-5-carboxylate <=> L-Proline. L-Proline + NADP+ <=> (S)-1-Pyrroline-5-carboxylate + NADPH + H+ (R01251, EC 1.5.1.2). Catalysed by pyrroline-5-carboxylate reductase: LF20184_00110, LF20184_12385.

[UDP-Glc biosynthesis, Glc => UDP-Glc (module M00549, complete in this genome)]
Step 1: alpha-D-Glucose <=> alpha-D-Glucose 6-phosphate. Reaction R01786 (LF20184_05195), as in step 1 of module M00001.
Step 2: alpha-D-Glucose 6-phosphate <=> D-Glucose 1-phosphate. D-Glucose 1-phosphate <=> alpha-D-Glucose 6-phosphate (R00959, EC 5.4.2.2). Catalysed by phosphoglucomutase: LF20184_03805.
Step 3: D-Glucose 1-phosphate <=> UDP-glucose. UTP + D-Glucose 1-phosphate <=> Diphosphate + UDP-glucose (R00289, EC 2.7.7.9). Catalysed by UTP--glucose-1-phosphate uridylyltransferase: LF20184_03130.

[Arginine biosynthesis, ornithine => arginine (module M00844, complete in this genome)]
Step 1: Carbamoyl phosphate + L-Ornithine <=> L-Citrulline. Carbamoyl phosphate + L-Ornithine <=> Orthophosphate + L-Citrulline (R01398, EC 2.1.3.3). Catalysed by ornithine carbamoyltransferase: LF20184_04880.
Step 2: L-Citrulline + L-Aspartate <=> N-(L-Arginino)succinate. ATP + L-Citrulline + L-Aspartate <=> AMP + Diphosphate + N-(L-Arginino)succinate (R01954, EC 6.3.4.5). Catalysed by argininosuccinate synthase: LF20184_01585.
Step 3: N-(L-Arginino)succinate <=> L-Arginine + Fumarate. N-(L-Arginino)succinate <=> Fumarate + L-Arginine (R01086, EC 4.3.2.1). Catalysed by argininosuccinate lyase: LF20184_01590.

[Cysteine biosynthesis, serine => cysteine (module M00021, complete in this genome)]
Step 1: L-Serine <=> O-Acetyl-L-serine. L-Serine + Acetyl-CoA <=> O-Acetyl-L-serine + CoA (R00586, EC 2.3.1.30). Catalysed by serine O-acetyltransferase: LF20184_03285.
Step 2: O-Acetyl-L-serine + Hydrogen sulfide <=> L-Cysteine. O-Acetyl-L-serine + Hydrogen sulfide <=> L-Cysteine + Acetate (R00897, EC 2.5.1.47). Catalysed by cysteine synthase: LF20184_03280.

[Phosphate acetyltransferase-acetate kinase pathway, acetyl-CoA => acetate (module M00579, complete in this genome)]
Step 1: Acetyl-CoA <=> Acetyl phosphate. Acetyl-CoA + Orthophosphate <=> CoA + Acetyl phosphate (R00230, EC 2.3.1.8). Catalysed by phosphate acetyltransferase: LF20184_09090.
Step 2: Acetyl phosphate <=> Acetate. ATP + Acetate <=> ADP + Acetyl phosphate (R00315, EC 2.7.2.1). Catalysed by acetate kinase: LF20184_00100, LF20184_00175, LF20184_08975, LF20184_12375.

[Pentose phosphate pathway (Pentose phosphate cycle) (module M00004, partly present)]
Step 1: beta-D-Glucose 6-phosphate <=> D-Glucono-1,5-lactone 6-phosphate. Reaction R02736 (LF20184_09430), as in step 1 of module M00006. Alternatively: Reaction R10907 (LF20184_09430), as in step 1 of module M00006.
Step 2: D-Glucono-1,5-lactone 6-phosphate <=> 6-Phospho-D-gluconate. Reaction R02035 (LF20184_03630), as in step 2 of module M00006.
Step 3: 6-Phospho-D-gluconate <=> D-Ribulose 5-phosphate. Reaction R01528 (LF20184_05110, LF20184_06105, LF20184_11085), as in step 3 of module M00006. Alternatively: Reaction R10221 (LF20184_05110, LF20184_06105, LF20184_11085), as in step 3 of module M00006.
Step 4: D-Ribulose 5-phosphate <=> D-Xylulose 5-phosphate (R01529, EC 5.1.3.1). Catalysed by ribulose-phosphate 3-epimerase: LF20184_05355.
Step 5: From the product of step 3: D-Ribulose 5-phosphate <=> D-Ribose 5-phosphate. D-Ribose 5-phosphate <=> D-Ribulose 5-phosphate (R01056, EC 5.3.1.6). Catalysed by ribose 5-phosphate isomerase A: LF20184_00520, LF20184_09795.
Step 6: D-Ribose 5-phosphate + D-Xylulose 5-phosphate <=> Sedoheptulose 7-phosphate + D-Glyceraldehyde 3-phosphate. Reaction R01641. No gene is listed for this step.
Step 7: Sedoheptulose 7-phosphate + D-Glyceraldehyde 3-phosphate <=> D-Erythrose 4-phosphate + D-Fructose 6-phosphate. Reaction R08575. No gene is listed for this step.
Step 8: D-Erythrose 4-phosphate + D-Xylulose 5-phosphate <=> D-Fructose 6-phosphate + D-Glyceraldehyde 3-phosphate. Reaction R01067. No gene is listed for this step.
Step 9: D-Fructose 6-phosphate <=> alpha-D-Glucose 6-phosphate. Reaction R13199 (pgi), as in step 2 of module M00001.
Step 10: alpha-D-Glucose 6-phosphate <=> beta-D-Glucose 6-phosphate (R02739, EC 5.3.1.9). Catalysed by glucose-6-phosphate isomerase: pgi.

[Lysine biosynthesis, acetyl-DAP pathway, aspartate => lysine (module M00525, partly present)]
Step 1: L-Aspartate <=> 4-Phospho-L-aspartate. Reaction R00480 (LF20184_04375, LF20184_09985), as in step 1 of module M00018.
Step 2: 4-Phospho-L-aspartate <=> L-Aspartate 4-semialdehyde. Reaction R02291 (LF20184_04410), as in step 2 of module M00018.
Step 3: L-Aspartate 4-semialdehyde <=> (2S,4S)-4-Hydroxy-2,3,4,5-tetrahydrodipicolinate. L-Aspartate 4-semialdehyde + Pyruvate <=> (2S,4S)-4-Hydroxy-2,3,4,5-tetrahydrodipicolinate + H2O (R10147, EC 4.3.3.7). Catalysed by 4-hydroxy-tetrahydrodipicolinate synthase: LF20184_04395.
Step 4: (2S,4S)-4-Hydroxy-2,3,4,5-tetrahydrodipicolinate <=> 2,3,4,5-Tetrahydrodipicolinate. 2,3,4,5-Tetrahydrodipicolinate + NAD+ + H2O <=> (2S,4S)-4-Hydroxy-2,3,4,5-tetrahydrodipicolinate + NADH + H+ (R04198, EC 1.17.1.8). Catalysed by 4-hydroxy-tetrahydrodipicolinate reductase: LF20184_04400. Alternatively: 2,3,4,5-Tetrahydrodipicolinate + NADP+ + H2O <=> (2S,4S)-4-Hydroxy-2,3,4,5-tetrahydrodipicolinate + NADPH + H+ (R04199, EC 1.17.1.8). Catalysed by 4-hydroxy-tetrahydrodipicolinate reductase: LF20184_04400.
Step 5: 2,3,4,5-Tetrahydrodipicolinate <=> N-Acetyl-L-2-amino-6-oxopimelate. Reaction R04364. No gene is listed for this step.
Step 6: N-Acetyl-L-2-amino-6-oxopimelate <=> N6-Acetyl-LL-2,6-diaminoheptanedioate. N6-Acetyl-LL-2,6-diaminoheptanedioate + 2-Oxoglutarate <=> N-Acetyl-L-2-amino-6-oxopimelate + L-Glutamate (R04467, EC 2.6.1.-). Catalysed by aminotransferase: LF20184_02775, LF20184_04405.
Step 7: N6-Acetyl-LL-2,6-diaminoheptanedioate <=> LL-2,6-Diaminoheptanedioate. N6-Acetyl-LL-2,6-diaminoheptanedioate + H2O <=> Acetate + LL-2,6-Diaminoheptanedioate (R02733, EC 3.5.1.47). Catalysed by N-acetyldiaminopimelate deacetylase: LF20184_04390.
Step 8: LL-2,6-Diaminoheptanedioate <=> meso-2,6-Diaminoheptanedioate (R02735, EC 5.1.1.7). Catalysed by diaminopimelate epimerase: LF20184_04370.
Step 9: meso-2,6-Diaminoheptanedioate <=> L-Lysine. meso-2,6-Diaminoheptanedioate <=> L-Lysine + CO2 (R00451, EC 4.1.1.20). Catalysed by diaminopimelate decarboxylase: LF20184_04380.

[Lysine biosynthesis, succinyl-DAP pathway, aspartate => lysine (module M00016, partly present)]
Step 1: L-Aspartate <=> 4-Phospho-L-aspartate. Reaction R00480 (LF20184_04375, LF20184_09985), as in step 1 of module M00018.
Step 2: 4-Phospho-L-aspartate <=> L-Aspartate 4-semialdehyde. Reaction R02291 (LF20184_04410), as in step 2 of module M00018.
Step 3: L-Aspartate 4-semialdehyde <=> (2S,4S)-4-Hydroxy-2,3,4,5-tetrahydrodipicolinate. Reaction R10147 (LF20184_04395), as in step 3 of module M00525.
Step 4: (2S,4S)-4-Hydroxy-2,3,4,5-tetrahydrodipicolinate <=> 2,3,4,5-Tetrahydrodipicolinate. Reaction R04198 (LF20184_04400), as in step 4 of module M00525. Alternatively: Reaction R04199 (LF20184_04400), as in step 4 of module M00525.
Step 5: 2,3,4,5-Tetrahydrodipicolinate <=> N-Succinyl-2-L-amino-6-oxoheptanedioate. Reaction R04365. No gene is listed for this step.
